Fatty acid degradation - Chryseobacterium sp. D764
KEGG pathway chrd00071
Organism: Chryseobacterium sp. D764 (Prokaryotes > Bacteria > Bacteroidota > Chryseobacterium)
Derived from the reference map by orthology, which does not show that the pathway is active here.
Only part of this genome's gene assignments is listed here.
Class: Metabolism > Lipid metabolism

Reactions:
* 3-Oxohexanoyl-CoA <=> Butanoyl-CoA + Acetyl-CoA. Acetyl-CoA + Butanoyl-CoA <=> CoA + 3-Oxohexanoyl-CoA (R01177, EC 2.3.1.9). Catalysed by acetyl-CoA C-acetyltransferase: KYG33_04785.
* Acetoacetyl-CoA <=> Acetyl-CoA. 2 Acetyl-CoA <=> CoA + Acetoacetyl-CoA (R00238, EC 2.3.1.9). Catalysed by acetyl-CoA C-acetyltransferase: KYG33_04785.
* Glutaryl-CoA => Crotonoyl-CoA. Glutaryl-CoA + FAD <=> FADH2 + Crotonoyl-CoA + CO2 (R02487, EC 1.3.8.6). Catalysed by glutaryl-CoA dehydrogenase: KYG33_13535.
* Primary alcohol <=> Aldehyde. Primary alcohol + NAD+ <=> Aldehyde + NADH + H+ (R00623, EC 1.1.1.1). Catalysed by alcohol dehydrogenase, propanol-preferring: adhP (KYG33_09045).
* Aldehyde <=> Fatty acid. Aldehyde + NAD+ + H2O <=> Fatty acid + NADH + H+ (R00631, EC 1.2.1.3). Catalysed by aldehyde dehydrogenase (NAD+): KYG33_05020.
